ROS detoxification in Homo sapiens
Subsystem of ecModel (SysBioChalmers/EnzymeConstrained_humanModels), a genome-scale metabolic model of Homo sapiens. It holds 8 reactions and 4 genes.

- 2 H+ + 2 O2- => pmet_HMR_3960 in the cytosol. (arm), encoded by SOD2 or SOD1 or ENSG00000285441.
- pmet_HMR_3960 [cytosol] + 1.3889e-08 prot_P04179 [extracellular] => H2O2 [cytosol] + O2 [cytosol]. (No1), encoded by SOD2.
- pmet_HMR_3960 [cytosol] + 1.3889e-08 prot_P00441 [extracellular] => H2O2 [cytosol] + O2 [cytosol]. (No2), encoded by SOD1.
- 2 H2O2 [cytosol] + 2.5602e-09 prot_P04040 [extracellular] => 2 H2O [cytosol] + O2 [cytosol]. (No1), encoded by CAT.
- 2 H2O2 [mitochondria] + 2.5602e-09 prot_P04040 [extracellular] => 2 H2O [mitochondria] + O2 [mitochondria]. (No1), encoded by CAT.
- 2 H+ [mitochondria] + 2 O2- [mitochondria] + 1.3889e-08 prot_P04179 [extracellular] => H2O2 [mitochondria] + O2 [mitochondria]. (No1), encoded by SOD2.
- 2 H+ [nucleus] + 2 O2- [nucleus] + 1.3889e-08 prot_P00441 [extracellular] => H2O2 [nucleus] + O2 [nucleus]. (No1), encoded by SOD1.
- 2 H+ [peroxisome] + 2 O2- [peroxisome] + 1.3889e-08 prot_P00441 [extracellular] => H2O2 [peroxisome] + O2 [peroxisome]. (No1), encoded by SOD1.

Genes: SOD2, SOD1, ENSG00000285441, CAT